Organism: Methyloversatilis universalis Fam500
Category: Metabolite Pathway / Metabolic
Propagated by homology from SMP0000841

Summary
Galactose can be synthesized through two pathways: melibiose degradation involving an alpha galactosidase and lactose degradation involving a beta galactosidase. Melibiose is first transported inside the cell through the melibiose:Li+/Na+/H+ symporter. Once inside the cell, melibiose is degraded through alpha galactosidase into an alpha-D-galactose and a beta-D-glucose. The beta-D-glucose is phosphorylated by a glucokinase to produce a beta-D-glucose-6-phosphate which can spontaneously be turned into a alpha D glucose 6 phosphate. This alpha D-glucose-6-phosphate is metabolized into a glucose -1-phosphate through a phosphoglucomutase-1. The glucose -1-phosphate is transformed into a uridine diphosphate glucose through UTP--glucose-1-phosphate uridylyltransferase. The product, uridine diphosphate glucose, can undergo a reversible reaction in which it can be turned into uridine diphosphategalactose through an UDP-glucose 4-epimerase. Galactose can also be produced by lactose degradation involving a lactose permease to uptake lactose from the environment and a beta-galactosidase to turn lactose into Beta-D-galactose. Beta-D-galactose can also be uptaken from the environment through a galactose proton symporter. Galactose is degraded through the following process: Beta-D-galactose is introduced into the cytoplasm through a galactose proton symporter, or it can be synthesized from an alpha lactose that is introduced into the cytoplasm through a lactose permease. Alpha lactose interacts with water through a beta-galactosidase resulting in a beta-D-glucose and beta-D-galactose. Beta-D-galactose is isomerized into D-galactose. D-Galactose undergoes phosphorylation through a galactokinase, hence producing galactose 1 phosphate. On the other side of the pathway, a gluose-1-phosphate (product of the interaction of alpha-D-glucose 6-phosphate with a phosphoglucomutase resulting in a alpha-D-glucose-1-phosphate, an isomer of Glucose 1-phosphate, or an isomer of Beta-D-glucose 1-phosphate) interacts with UTP and a hydrogen ion in order to produce a uridine diphosphate glucose. This is followed by the interaction of galactose-1-phosphate with an established amount of uridine diphosphate glucose through a galactose-1-phosphate uridylyltransferase, which in turn output a glucose-1-phosphate and a uridine diphosphate galactose. The glucose -1-phosphate is transformed into a uridine diphosphate glucose through UTP--glucose-1-phosphate uridylyltransferase. The product, uridine diphosphate glucose, can undergo a reversible reaction in which it can be turned into uridine diphosphategalactose through an UDP-glucose 4-epimerase, and so the cycle can keep going as long as more lactose or galactose is imported into the cell

Pathway: Galactose Metabolism (SMP0406391)